One subsystem of SRR9205555.asm1 (Gibbons-Lab/2021_microbiome_course_data), a genome-scale metabolic model of an organism or community that the file does not name: 21 reactions and 25 genes.
The model file names no subsystems; reactions are grouped by the subsystem or pathway that their identifiers have in BiGG, VMH, KEGG or MetaCyc, so a group may be only a fragment of its pathway.

- 2-Amino-4-hydroxy-6-(erythro-1,2,3-trihydroxypropyl)dihydropteridine triphosphate + 3 H2O -> Dihydroneopterin + 2 H+ + 3 Phosphate in the cytosol. Alkaline phosphatase (Dihydroneopterin), encoded by k141_413_351.
- GTP + 3 H2O -> 2 5 Diamino 6 hydroxy 4 5 phosphoribosylamino pyrimidine + Formate + 2 H+ + Diphosphate in the cytosol. GTP cyclohydrolase II, encoded by k141_397_7.
- ATP + GTP -> AMP + Guanosine 3'-diphosphate 5'-triphosphate + H+ in the cytosol. ATP:GTP 3'-diphosphotransferase (EC 2.7.6.5), encoded by k141_77_103.
- 6-hydroxymethyl dihydropterin + ATP -> 6-hydroxymethyl-dihydropterin pyrophosphate + AMP + H+ in the cytosol. 6-hydroxymethyl-dihydropterin pyrophosphokinase, encoded by k141_70_116.
- ATP + H+ + Lipoate -> Lipoyl-AMP + Diphosphate in the cytosol. Lipoate-ATP adenylate transferase, encoded by k141_69_30.
- H2O + NMN -> Phosphate + N Ribosylnicotinamide in the cytosol. Nicotinamide ribonucleotide phosphohydrolase, encoded by k141_494_57.
- Phosphate + N Ribosylnicotinamide <-> Nicotinamide + Alpha-D-Ribose 1-phosphate + H+ in the cytosol. Purine-nucleoside phosphorylase, encoded by k141_160_14.
- Nicotinate D-ribonucleoside + Phosphate <-> Nicotinate + Alpha-D-Ribose 1-phosphate + H+ in the cytosol. Nucleotide phosphatase, encoded by k141_160_14.
- Beta-Alanine + ATP + (R)-Pantoate -> AMP + (R)-Pantothenate + Diphosphate + H+ in the cytosol. Pantothenate synthase, encoded by k141_202_17.
- D-4'-Phosphopantothenate + CTP + L-Cysteine -> N-((R)-4-Phosphopantothenoyl)-L-cysteine + CMP + Diphosphate + H+ in the cytosol. Phosphopantothenate-cysteine ligase, encoded by k141_288_6.
- ATP + Pyridoxal -> ADP + Pyridoxal 5'-phosphate + H+ in the cytosol. Pyridoxal kinase, encoded by k141_536_149.
- ATP + Riboflavin C17H20N4O6 -> ADP + FMN C17H19N4O9P + H+ in the cytosol. Riboflavin kinase, encoded by k141_494_93.
- ATP + FMN C17H19N4O9P + H+ -> FAD + Diphosphate in the cytosol. FMN adenylyltransferase, encoded by k141_494_93.
- 4-(1-D-Ribitylamino)-5-aminouracil + 3,4-dihydroxy-2-butanone 4-phosphate -> 6,7-Dimethyl-8-(1-D-ribityl)lumazine + 2 H2O + Phosphate in the cytosol. Riboflavin synthase, encoded by k141_202_38.
- Fe2+ + Staphyloferrin A <-> Iron bound extracellular staphyloferrin A in the extracellular space. Staphyloferrin A Mediated Iron Acquisition, encoded by k141_419_154.
- Fe2+ + Staphyloferrin B <-> Iron bound extracellular staphyloferrin B in the extracellular space. Staphyloferrin B Mediated Iron Acquisition, encoded by k141_419_154.
- 2 Superoxide anion + 2 H+ -> Hydrogen peroxide + O2 in the cytosol. Superoxide dismutase, encoded by k141_593_17.
- Hydrogen peroxide + Reduced thioredoxin -> 2 H2O + Oxidized thioredoxin in the cytosol. Hydrogen peroxide reductase (thioredoxin) (EC 1.11.1.15, 1.11.1.16), encoded by k141_136_47 or k141_317_120 or k141_378_10 or k141_480_39 or k141_77_77 or (k141_136_47 and k141_327_75) or (k141_136_47 and k141_77_77) or (k141_317_120 and k141_327_75) or (k141_480_39 and k141_77_77) or (k141_136_47 and k141_480_39 and k141_77_77) or (k141_317_120 and k141_480_39 and k141_480_40).
- GcvH N6-(lipoyl)lysine + Glycine + H+ -> CO2 + S-Aminomethyldihydrolipoylprotein (gcvH) in the cytosol. Glycine-cleavage complex, encoded by k141_494_80 and k141_541_274.
- S-Aminomethyldihydrolipoylprotein (gcvH) + 5,6,7,8-Tetrahydrofolate -> Dihydrolipolprotein (gcvH) + 5,10-Methylenetetrahydrofolate + Ammonium in the cytosol. Glycine cleavage complex, encoded by k141_327_99 and k141_494_80.
- Dihydrolipolprotein (gcvH) + NAD+ <-> GcvH N6-(lipoyl)lysine + H+ + NADH in the cytosol. Glycine-cleavage complex, encoded by k141_494_80 and k141_69_29.

Genes: k141_413_351, k141_494_93, k141_494_80, k141_541_274, k141_327_99, k141_69_29, k141_397_7, k141_77_103, k141_70_116, k141_69_30, k141_494_57, k141_160_14, k141_202_17, k141_288_6, k141_536_149, k141_202_38, k141_419_154, k141_593_17, k141_136_47, k141_317_120, k141_378_10, k141_480_39, k141_77_77, k141_327_75, k141_480_40

Subsystem: Cofactor and Prosthetic Group Metabolism